Gut microbiome atlas model msp_0155: Methane metabolism
Organism: Parabacteroides sp. 426-9 (metagenomic species pangenome msp_0155)
5 reactions.
The model file names no subsystems; reactions are grouped by the subsystem or pathway that their identifiers have in BiGG, VMH, KEGG or MetaCyc, so a group may be only a fragment of its pathway.

reaction | equation | compartment | EC | gene rule | PMID
rxn00377: S-Formylglutathione hydrolase | H2O + S-Formylglutathione => GSH + Formate + H+ | cytosol | 3.1.2.12 | - | -
rxn04036: (R)-2-phospho-3-sulfolactate phosphohydrolase | H2O + (2R)-Phosphosulfolactate => Phosphate + H+ + (2R)-3-Sulfolactate | cytosol | 3.1.3.71 | - | -
rxn00545: ATP:D-fructose-6-phosphate 1-phosphotransferase | ATP + D-fructose-6-phosphate => ADP + D-fructose-1,6-bisphosphate | cytosol | 2.7.1.11 | - | -
rxn00549: D-Fructose-1,6-bisphosphate 1-phosphohydrolase | H2O + D-fructose-1,6-bisphosphate => Phosphate + H+ + D-fructose-6-phosphate | cytosol | 3.1.3.11 | - | -
rxn00786: D-Fructose-1,6-bisphosphate D-glyceraldehyde-3-phosphate-lyase | D-fructose-1,6-bisphosphate <=> Glycerone-phosphate + Glyceraldehyde3-phosphate | cytosol | 4.1.2.13 | - | -